One subsystem of GCF_916862475 (apachecolab/GEM-Generation-Pipeline), a genome-scale metabolic model of an organism or community that the file does not name: 6 reactions and 4 genes.
The model file names no subsystems; reactions are grouped by the subsystem or pathway that their identifiers have in BiGG, VMH, KEGG or MetaCyc, so a group may be only a fragment of its pathway.

reaction | equation | compartment | EC | gene rule | PMID
RXN-12960 | ATP + Maltose ⇌ ADP + H+ + Alpha-maltose 1-phosphate | cytosol | - | WP_228941286.1 or WP_228942612.1 | -
Maltosyltransferase  4 units specific | 2 Alpha-maltose 1-phosphate → Glycogen 4 units linear glucan + 2 Phosphate | cytosol | - | - | -
Glycogen phosphorylase  4 units | Glycogen 4 units linear glucan + 4 Phosphate → 4 D-Glucose 1-phosphate | cytosol | - | - | -
Alpha glucosidase | H2O + Maltose → 2 D-Glucose | cytosol | 3.2.1.20 | WP_228941181.1 | -
Maltose 6  phosphate glucosidase | H2O + Maltose 6'-phosphate ⇌ D-Glucose 6-phosphate + D-Glucose | cytosol | 3.2.1.122 | - | -
MNXR86162 | Maltose + Phosphate → H2O + Maltose 6'-phosphate | cytosol | - | WP_056862289.1 | -

Genes: WP_228941286.1, WP_228942612.1, WP_228941181.1, WP_056862289.1

Subsystem: Starch and sucrose metabolism